# Sulfur cycle - Tamlana sp. s12
KEGG pathway tay01320
Organism: Tamlana sp. s12 (Prokaryotes > Bacteria > Bacteroidota > Tamlana)
Derived from the reference map by orthology, which does not show that the pathway is active here.
Class: Pathway map

Assimilatory sulfate reduction, sulfate => H2S (module M00176, partly present)
1) Sulfate => Adenylyl sulfate. ATP + Sulfate <=> Diphosphate + Adenylyl sulfate (R00529, EC 2.7.7.4). Catalysed by sulfate adenylyltransferase subunit 1: JJL45_00150; sulfate adenylyltransferase subunit 2: cysD (JJL45_00155).
2) Adenylyl sulfate => 3'-Phosphoadenylyl sulfate. Reaction R00509. No gene is listed for this step.
3) 3'-Phosphoadenylyl sulfate => Sulfite. Thioredoxin + 3'-Phosphoadenylyl sulfate <=> Thioredoxin disulfide + Sulfite + Adenosine 3',5'-bisphosphate (R02021, EC 1.8.4.8). Catalysed by phosphoadenosine phosphosulfate reductase: JJL45_00160.
4) Sulfite => Hydrogen sulfide. Hydrogen sulfide + 3 NADP+ + 3 H2O <=> Sulfite + 3 NADPH + 3 H+ (R00858, EC 1.8.1.2). Catalysed by sulfite reductase (NADPH) flavoprotein alpha-component: JJL45_04290. Alternatively: Hydrogen sulfide + 6 Oxidized ferredoxin + 3 H2O <=> Sulfite + 6 Reduced ferredoxin + 6 H+ (R00859, EC 1.8.7.1). Catalysed by sulfite reductase (ferredoxin): JJL45_00145.

Further reactions
- Hydrogen sulfide => L-Cysteine. O-Acetyl-L-serine + Hydrogen sulfide <=> L-Cysteine + Acetate (R00897, EC 2.5.1.47). Catalysed by cysteine synthase: cysK (JJL45_08470).

Modules complete in this genome
- Cysteine biosynthesis, serine => cysteine (M00021)
